lysine synthesis in Arabidopsis thaliana
Subsystem of Model Exported from COBRA Toolbox (emilpaulitz/PCM), a genome-scale metabolic model of Arabidopsis thaliana. It holds 3 reactions and 7 genes.

reaction | equation | compartment | EC | gene rule | PMID
Tetrahydrodipicolinate synthase | Pyruvate + Aspartate 4-semialdehyde -> H2O, water + H+, proton + (2S,4S)-4-Hydroxy-2,3,4,5-tetrahydrodipicolinate | chloroplast | 4.3.3.7 | T459_11717 or T459_26239 or lcl_AYRZ02000004.1_prot_PHT83274.1_661 or lcl_AYRZ02000010.1_prot_PHT71135.1_1637 | -
DAP aminotransferase | H2O, water + Glutamate + H+, proton + 2,3,4,5-Tetrahydrodipicolinate -> alpha-Ketoglutarate, 2-Oxoglutarate + Diaminopimelate | chloroplast | 2.6.1.83 | T459_17975 | -
DAP decarboxylase | H+, proton + meso-Diaminopimelate -> CO2, carbon dioxide + Lysine | chloroplast | 4.1.1.20 | T459_00606 or lcl_AYRZ02000001.1_prot_PHT92724.1_606 | -

Genes: T459_11717, T459_26239, lcl_AYRZ02000004.1_prot_PHT83274.1_661, lcl_AYRZ02000010.1_prot_PHT71135.1_1637, T459_17975, T459_00606, lcl_AYRZ02000001.1_prot_PHT92724.1_606